AGORA 1.03 Yersinia rohdei ATCC 43380: Peptide metabolism
Organism: Yersinia rohdei ATCC 43380
18 reactions and 6 genes.

1. Hydrolysis of L-alanyl-L-aspartate (ALAASP1c)
   L-alanyl-L-aspartate + H2O <=> L-alanine + L-aspartate(1-)  (cytosol)
   Genes: (g.2092.peg.1518 or g.2092.peg.1921) or g.2092.peg.3493 or g.2092.peg.3707 or g.2092.peg.2805 or g.2092.peg.784

2. Hydrolysis of L-alanyl-L-glutamine (ALAGLN1c)
   L-alanyl-L-glutamine + H2O <=> L-alanine + L-glutamine  (cytosol)
   Genes: (g.2092.peg.1518 or g.2092.peg.1921) or g.2092.peg.3493 or g.2092.peg.3707 or g.2092.peg.2805 or g.2092.peg.784

3. Hydrolysis of L-alanyl-L-glutamate (ALAGLU1c)
   L-alanyl-L-glutamate + H2O <=> L-alanine + L-glutamate(1-)  (cytosol)
   Genes: (g.2092.peg.1921 or g.2092.peg.1518) or g.2092.peg.3493 or g.2092.peg.3707 or g.2092.peg.2805 or g.2092.peg.784

4. Hydrolysis of L-alanylglycine (ALAGLY1c)
   L-alanylglycine + H2O <=> L-alanine + Glycine  (cytosol)
   Genes: (g.2092.peg.1518 or g.2092.peg.1921) or g.2092.peg.3493 or g.2092.peg.3707 or g.2092.peg.2805 or g.2092.peg.784

5. Hydrolysis of L-alanyl-L-histidine (ALAHIS1c)
   L-alanyl-L-histidine + H2O <=> L-alanine + L-histidine  (cytosol)
   Genes: (g.2092.peg.1921 or g.2092.peg.1518) or g.2092.peg.3493 or g.2092.peg.3707 or g.2092.peg.2805 or g.2092.peg.784

6. Hydrolysis of L-alanyl-L-leucine (ALALEU1c)
   L-alanyl-L-leucine + H2O <=> L-alanine + L-leucine  (cytosol)
   Genes: (g.2092.peg.1921 or g.2092.peg.1518) or g.2092.peg.3493 or g.2092.peg.3707 or g.2092.peg.2805 or g.2092.peg.784

7. Hydrolysis of L-alanyl-L-threonine (ALATHR1c)
   L-alanyl-L-threonine + H2O <=> L-alanine + L-threonine  (cytosol)
   Genes: (g.2092.peg.1518 or g.2092.peg.1921) or g.2092.peg.3493 or g.2092.peg.3707 or g.2092.peg.2805 or g.2092.peg.784

8. Hydrolysis of L-methionyl-L-alanine (METALA1c)
   H2O + L-methionyl-L-alanine <=> L-alanine + L-methionine  (cytosol)
   Genes: (g.2092.peg.1921 or g.2092.peg.1518) or g.2092.peg.3493 or g.2092.peg.3707 or g.2092.peg.2805 or g.2092.peg.784

9. Hydrolysis of Glycyl-L-methionine (GLYMET1c)
   Glycyl-L-methionine + H2O <=> Glycine + L-methionine  (cytosol)
   Genes: (g.2092.peg.1518 or g.2092.peg.1921) or g.2092.peg.3493 or g.2092.peg.3707 or g.2092.peg.2805 or g.2092.peg.784

10. Hydrolysis of Glycyl-L-asparagine (GLYASN1c)
   Glycyl-L-asparagine + H2O <=> L-asparagine + Glycine  (cytosol)
   Genes: (g.2092.peg.1921 or g.2092.peg.1518) or g.2092.peg.3493 or g.2092.peg.3707 or g.2092.peg.2805 or g.2092.peg.784

11. Hydrolysis of Glycyl-L-aspartate (GLYASP1c)
   Glycyl-L-aspartate + H2O <=> L-aspartate(1-) + Glycine  (cytosol)
   Genes: (g.2092.peg.1518 or g.2092.peg.1921) or g.2092.peg.3493 or g.2092.peg.3707 or g.2092.peg.2805 or g.2092.peg.784

12. Hydrolysis of Glycyl-L-glutamine (GLYGLN1c)
   Glycyl-L-glutamine + H2O <=> L-glutamine + Glycine  (cytosol)
   Genes: (g.2092.peg.1921 or g.2092.peg.1518) or g.2092.peg.3493 or g.2092.peg.3707 or g.2092.peg.2805 or g.2092.peg.784

13. Hydrolysis of Glycyl-L-glutamate (GLYGLU1c)
   Glycyl-L-glutamate + H2O <=> L-glutamate(1-) + Glycine  (cytosol)
   Genes: (g.2092.peg.1518 or g.2092.peg.1921) or g.2092.peg.3493 or g.2092.peg.3707 or g.2092.peg.2805 or g.2092.peg.784

14. Hydrolysis of Glycylleucine (GLYLEUHYDROc), EC 3.4.11.2
   Glycylleucine + H2O <=> Glycine + L-leucine  (cytosol)
   Genes: (g.2092.peg.1921 or g.2092.peg.1518) or g.2092.peg.3493 or g.2092.peg.3707 or g.2092.peg.2805 or g.2092.peg.784

15. Hydrolysis of Glycylphenylalanine (GLYPHEHYc), EC 3.4.11.2, 3.4.13
   Glycylphenylalanine + H2O <=> Glycine + L-phenylalanine  (cytosol)
   Genes: (g.2092.peg.1518 or g.2092.peg.1921) or g.2092.peg.3493 or g.2092.peg.3707 or g.2092.peg.2805 or g.2092.peg.784

16. Hydrolysis of Prolylglycine (GLYPROPRO1c), EC 3.4.13.18
   Glycylproline + H2O <=> Glycine + L-proline  (cytosol)
   Genes: (g.2092.peg.1921 or g.2092.peg.1518) or g.2092.peg.3493 or g.2092.peg.3707 or g.2092.peg.2805 or g.2092.peg.784

17. Hydrolysis of Glycyl-L-tyrosine (GLYTYR1c)
   Glycyl-L-tyrosine + H2O <=> Glycine + L-tyrosine  (cytosol)
   Genes: (g.2092.peg.1921 or g.2092.peg.1518) or g.2092.peg.3493 or g.2092.peg.3707 or g.2092.peg.2805 or g.2092.peg.784

18. Gly-Cys aminopeptidase (AMPTASEGC)
   Gly-Cys + H2O => L-cysteine + Glycine  (cytosol)
   Genes: (g.2092.peg.1518 or g.2092.peg.1921) or g.2092.peg.3493 or g.2092.peg.3707 or g.2092.peg.2805 or g.2092.peg.784

Genes: g.2092.peg.1518, g.2092.peg.1921, g.2092.peg.3493, g.2092.peg.3707, g.2092.peg.2805, g.2092.peg.784